Nitrogen metabolism in an organism or community that the file does not name
Subsystem of SRR9205826.asm1 (Gibbons-Lab/2021_microbiome_course_data), a genome-scale metabolic model of an organism or community that the file does not name. It holds 14 reactions and 11 genes.
The model file names no subsystems; reactions are grouped by the subsystem or pathway that their identifiers have in BiGG, VMH, KEGG or MetaCyc, so a group may be only a fragment of its pathway.

1. Agmatine deaminase (AGMDA), EC 3.5.3.12
   Agmatine + H2O => N-Carbamoylputrescine + Ammonium  (cytosol)
   Genes: k141_93_222

2. N-carbamoylputrescine amidohydrolase (CBPAH)
   N-Carbamoylputrescine + 2 H2O + H+ => Bicarbonate + Ammonium + Putrescine  (cytosol)
   Genes: k141_93_221

3. Allantoinase (ALLTN), EC 3.5.2.5
   Allantoin + H2O => Allantoate + H+  (cytosol)
   Genes: k141_10_4 or k141_67_46

4. Glycine cleavage system, cytosol (GLYCL_2), EC 1.4.4.2, 1.8.1.4, 2.1.2.10
   CO2 + 5,10-Methylenetetrahydrofolate + Nicotinamide adenine dinucleotide - reduced + Ammonium => Glycine + Nicotinamide adenine dinucleotide + 5,6,7,8-Tetrahydrofolate  (cytosol)
   Genes: k141_35_99

5. NADH:flavorubredoxin oxidoreductase (NHFRBO), EC 1.7.1.14
   H+ + Nicotinamide adenine dinucleotide - reduced + 2 Nitric oxide => H2O + Nitrous oxide + Nicotinamide adenine dinucleotide  (cytosol)
   Genes: k141_23_297

6. Nitrous oxide reductase (nadh) (N2OR), EC 1.7.99.6
   H+ + Nitrous oxide + Nicotinamide adenine dinucleotide - reduced => H2O + Nitrogen + Nicotinamide adenine dinucleotide  (cytosol)
   Genes: k141_75_87

7. Nitrite Reductase (NADPH) (NTRIR2y), EC 1.7.1.4
   5 H+ + 3 Nicotinamide adenine dinucleotide phosphate - reduced + Nitrite => 2 H2O + 3 Nicotinamide adenine dinucleotide phosphate + Ammonium  (cytosol)
   Genes: k141_8_28

8. Nitrite Reductase (Ubiquinole-8, periplasm) (NTRIR3pp)
   2 H+ [periplasm] + Nitrite [periplasm] + 3 Ubiquinol-8 [cytosol] => 2 H2O [periplasm] + Ammonium [periplasm] + 3 Ubiquinone-8 [cytosol]
   Genes: k141_27_44

9. Nitrite Reductase (Menaquinole-8, periplasm) (NTRIR4pp)
   2 H+ [periplasm] + 3 Menaquinol 8 [cytosol] + Nitrite [periplasm] => 2 H2O [periplasm] + 3 Menaquinone 8 [cytosol] + Ammonium [periplasm]
   Genes: k141_27_44

10. Nitrite reductase (NADH) (NTRIRx)
   4 H+ + 3 Nicotinamide adenine dinucleotide - reduced + Nitrite => H2O + 3 Nicotinamide adenine dinucleotide + Ammonium hydroxide  (cytosol)
   Genes: k141_8_28

11. Nitrite reductase (NADPH) (NTRIRy), EC 1.7.1.4
   4 H+ + 3 Nicotinamide adenine dinucleotide phosphate - reduced + Nitrite => H2O + 3 Nicotinamide adenine dinucleotide phosphate + Ammonium hydroxide  (cytosol)
   Genes: k141_8_28

12. Ureidoglycolate hydrolase (UGLYCH), EC 3.5.1.116, 3.5.3.19
   H2O + 2 H+ + (-)-Ureidoglycolate => CO2 + Glyoxylate + 2 Ammonium  (cytosol)

13. Glutamate dehydrogenase (NAD) (GDH1), EC 1.4.1.2, 1.4.1.3, 1.4.1.4
   L-Glutamate + H2O + Nicotinamide adenine dinucleotide <=> 2-Oxoglutarate + 2 H+ + Nicotinamide adenine dinucleotide - reduced + Ammonia  (cytosol)
   Genes: k141_29_121

14. L-glutamate ferredoxin oxidoreductase (GLMS_syn), EC 1.4.7.1
   2-Oxoglutarate + 2 Reduced ferredoxin + L-Glutamine + 2 H+ => 2 Oxidized ferredoxin + 2 L-Glutamate  (cytosol)
   Genes: k141_52_110

Genes: k141_93_222, k141_10_4, k141_67_46, k141_93_221, k141_29_121, k141_52_110, k141_35_99, k141_75_87, k141_23_297, k141_8_28, k141_27_44